# Folate biosynthesis - Escherichia coli BL21-Gold(DE3)pLysS AG
KEGG pathway ebd00790
Organism: Escherichia coli BL21-Gold(DE3)pLysS AG (Prokaryotes > Bacteria > Enterobacteria > Escherichia)
Genes are placed on KEGG's reference pathway by orthology. The organism may not use every step.
Class: Metabolism > Metabolism of cofactors and vitamins

## Tetrahydrofolate biosynthesis, GTP => THF (module M00126, complete in this genome)
Step 1: GTP => Formamidopyrimidine nucleoside triphosphate. GTP + H2O <=> Formamidopyrimidine nucleoside triphosphate (R00428, EC 3.5.4.16). Catalysed by GTP cyclohydrolase IA: ECBD_1505.
Step 2: Formamidopyrimidine nucleoside triphosphate => 2,5-Diaminopyrimidine nucleoside triphosphate. Formamidopyrimidine nucleoside triphosphate + H2O <=> 2,5-Diaminopyrimidine nucleoside triphosphate + Formate (R05046, EC 3.5.4.16). Catalysed by GTP cyclohydrolase IA: ECBD_1505.
Step 3: 2,5-Diaminopyrimidine nucleoside triphosphate <=> 2,5-Diamino-6-(5'-triphosphoryl-3',4'-trihydroxy-2'-oxopentyl)-amino-4-oxopyrimidine (R05048, EC 3.5.4.16). Catalysed by GTP cyclohydrolase IA: ECBD_1505.
Step 4: 2,5-Diamino-6-(5'-triphosphoryl-3',4'-trihydroxy-2'-oxopentyl)-amino-4-oxopyrimidine => 7,8-Dihydroneopterin 3'-triphosphate. 7,8-Dihydroneopterin 3'-triphosphate + H2O <=> 2,5-Diamino-6-(5'-triphosphoryl-3',4'-trihydroxy-2'-oxopentyl)-amino-4-oxopyrimidine (R04639, EC 3.5.4.16). Catalysed by GTP cyclohydrolase IA: ECBD_1505.
Step 5: 7,8-Dihydroneopterin 3'-triphosphate => Dihydroneopterin phosphate. 7,8-Dihydroneopterin 3'-triphosphate + H2O <=> Dihydroneopterin phosphate + Diphosphate (R04638, EC 3.6.1.67). Catalysed by dihydroneopterin triphosphate diphosphatase: ECBD_1773.
Step 6: Dihydroneopterin phosphate => 7,8-Dihydroneopterin. Reaction R04621. No gene is listed for this step.
- Alternative to steps 5-6: 7,8-Dihydroneopterin 3'-triphosphate => 7,8-Dihydroneopterin. 7,8-Dihydroneopterin 3'-triphosphate + 3 H2O <=> 7,8-Dihydroneopterin + 3 Orthophosphate (R04620, EC 3.1.3.1). Catalysed by alkaline phosphatase: ECBD_3281.
Step 7: 7,8-Dihydroneopterin => 6-(Hydroxymethyl)-7,8-dihydropterin. 7,8-Dihydroneopterin <=> Glycolaldehyde + 6-(Hydroxymethyl)-7,8-dihydropterin (R03504, EC 4.1.2.25). Catalysed by 7,8-dihydroneopterin aldolase/epimerase/oxygenase: ECBD_0683.
Step 8: 6-(Hydroxymethyl)-7,8-dihydropterin => 6-Hydroxymethyl-7,8-dihydropterin diphosphate. ATP + 6-(Hydroxymethyl)-7,8-dihydropterin <=> AMP + 6-Hydroxymethyl-7,8-dihydropterin diphosphate (R03503, EC 2.7.6.3). Catalysed by 2-amino-4-hydroxy-6-hydroxymethyldihydropteridine diphosphokinase: ECBD_3477.
Step 9: From the product of step 7: 6-(Hydroxymethyl)-7,8-dihydropterin => Dihydropteroate. 6-(Hydroxymethyl)-7,8-dihydropterin + 4-Aminobenzoate <=> Dihydropteroate + H2O (R03066, EC 2.5.1.15). Catalysed by dihydropteroate synthase: ECBD_0565.
Step 10: From the product of step 8: 6-Hydroxymethyl-7,8-dihydropterin diphosphate => Dihydropteroate. 6-Hydroxymethyl-7,8-dihydropterin diphosphate + 4-Aminobenzoate <=> Diphosphate + Dihydropteroate (R03067, EC 2.5.1.15). Catalysed by dihydropteroate synthase: ECBD_0565.
Step 11: Dihydropteroate => Dihydrofolate. ATP + Dihydropteroate + L-Glutamate <=> ADP + Orthophosphate + Dihydrofolate (R02237, EC 6.3.2.12, 6.3.2.17). Catalysed by dihydrofolate synthase / folylpolyglutamate synthase: ECBD_1344.
Step 12: Dihydrofolate <=> Tetrahydrofolate. Tetrahydrofolate + NAD+ <=> Dihydrofolate + NADH + H+ (R00936, EC 1.5.1.3). Catalysed by dihydrofolate reductase: ECBD_3567; dihydromonapterin reductase / dihydrofolate reductase: ECBD_2040. Alternatively: Tetrahydrofolate + NADP+ <=> Dihydrofolate + NADPH + H+ (R00939, EC 1.5.1.3). Catalysed by dihydrofolate reductase: ECBD_3567; dihydromonapterin reductase / dihydrofolate reductase: ECBD_2040.

## PreQ1 biosynthesis, GTP => 7-Aminomethyl-7-deazaguanine (module M00988, complete in this genome)
Step 1: GTP => Formamidopyrimidine nucleoside triphosphate. Reaction R00428 (ECBD_1505), as in step 1 of module M00126.
Step 2: Formamidopyrimidine nucleoside triphosphate => 2,5-Diaminopyrimidine nucleoside triphosphate. Reaction R05046 (ECBD_1505), as in step 2 of module M00126.
Step 3: 2,5-Diaminopyrimidine nucleoside triphosphate => 2,5-Diamino-6-(5'-triphosphoryl-3',4'-trihydroxy-2'-oxopentyl)-amino-4-oxopyrimidine. Reaction R05048 (ECBD_1505), as in step 3 of module M00126.
Step 4: 2,5-Diamino-6-(5'-triphosphoryl-3',4'-trihydroxy-2'-oxopentyl)-amino-4-oxopyrimidine => 7,8-Dihydroneopterin 3'-triphosphate. Reaction R04639 (ECBD_1505), as in step 4 of module M00126.
Step 5: 7,8-Dihydroneopterin 3'-triphosphate => 6-Carboxy-5,6,7,8-tetrahydropterin. 7,8-Dihydroneopterin 3'-triphosphate + H2O <=> 6-Carboxy-5,6,7,8-tetrahydropterin + Acetaldehyde + Triphosphate (R09959, EC 4.1.2.50). Catalysed by 6-pyruvoyltetrahydropterin/6-carboxytetrahydropterin synthase: ECBD_0964.
Step 6: 6-Carboxy-5,6,7,8-tetrahydropterin => 7-Carboxy-7-carbaguanine. 6-Carboxy-5,6,7,8-tetrahydropterin <=> 7-Carboxy-7-carbaguanine + Ammonia (R10002, EC 4.3.99.3). Catalysed by 7-carboxy-7-deazaguanine synthase: ECBD_0953.
Step 7: 7-Carboxy-7-carbaguanine => 7-Cyano-7-carbaguanine. 2 ATP + Ammonia + 7-Carboxy-7-carbaguanine <=> 2 AMP + 2 Diphosphate + 7-Cyano-7-carbaguanine (R09978, EC 6.3.4.20). Catalysed by 7-cyano-7-deazaguanine synthase: ECBD_3211.
Step 8: 7-Cyano-7-carbaguanine => 7-Aminomethyl-7-carbaguanine. 7-Aminomethyl-7-carbaguanine + 2 NADP+ <=> 7-Cyano-7-carbaguanine + 2 NADPH + 2 H+ (R07605, EC 1.7.1.13). Catalysed by 7-cyano-7-deazaguanine reductase: ECBD_0935.

## Further reactions
- GTP => 2,5-Diamino-6-(5-phospho-D-ribosylamino)pyrimidin-4(3H)-one. GTP + 4 H2O <=> Formate + 2,5-Diamino-6-(5-phospho-D-ribosylamino)pyrimidin-4(3H)-one + 2 Orthophosphate (R00425, EC 3.5.4.25). Catalysed by GTP cyclohydrolase II: ECBD_2342.
- 7,8-Dihydroneopterin 3'-triphosphate => 6-Pyruvoyltetrahydropterin. 7,8-Dihydroneopterin 3'-triphosphate <=> 6-Pyruvoyltetrahydropterin + Triphosphate (R04286, EC 4.2.3.12). Catalysed by 6-pyruvoyltetrahydropterin/6-carboxytetrahydropterin synthase: ECBD_0964.
- GTP => (8S)-3',8-Cyclo-7,8-dihydroguanosine 5'-triphosphate. GTP + S-Adenosyl-L-methionine + Reduced acceptor <=> (8S)-3',8-Cyclo-7,8-dihydroguanosine 5'-triphosphate + 5'-Deoxyadenosine + L-Methionine + Acceptor (R09394, EC 4.1.99.22). Catalysed by GTP 3',8-cyclase: ECBD_2842.
- (8S)-3',8-Cyclo-7,8-dihydroguanosine 5'-triphosphate => Precursor Z. (8S)-3',8-Cyclo-7,8-dihydroguanosine 5'-triphosphate + H2O <=> Precursor Z + Diphosphate (R11372, EC 4.6.1.17). Catalysed by cyclic pyranopterin monophosphate synthase: ECBD_2840.
- 7,8-Dihydroneopterin 3'-triphosphate <=> 7,8-Dihydromonapterin 3'-triphosphate (R11082, EC 5.1.99.7). Catalysed by D-erythro-7,8-dihydroneopterin triphosphate epimerase: ECBD_1356.
- 7,8-Dihydroneopterin => 7,8-Dihydroxanthopterin. 7,8-Dihydroneopterin + Oxygen <=> 7,8-Dihydroxanthopterin + Formate + Glycolaldehyde (R11037, EC 1.13.11.81). Catalysed by 7,8-dihydroneopterin aldolase/epimerase/oxygenase: ECBD_0683.
- 7,8-Dihydroneopterin <=> 7,8-Dihydromonapterin (R11073, EC 5.1.99.8). Catalysed by 7,8-dihydroneopterin aldolase/epimerase/oxygenase: ECBD_0683.
- 7,8-Dihydromonapterin => 5,6,7,8-Tetrahydromonapterin. 5,6,7,8-Tetrahydromonapterin + NADP+ <=> 7,8-Dihydromonapterin + NADPH + H+ (R11019, EC 1.5.1.50). Catalysed by dihydromonapterin reductase / dihydrofolate reductase: ECBD_2040.
- Dihydrofolate <=> Folate. Dihydrofolate + NAD+ <=> Folate + NADH + H+ (R02235, EC 1.5.1.3). Catalysed by dihydrofolate reductase: ECBD_3567.
- Folate => Tetrahydrofolate. Tetrahydrofolate + 2 NAD+ <=> Folate + 2 NADH + 2 H+ (R00937, EC 1.5.1.3). Catalysed by dihydrofolate reductase: ECBD_3567.
- Tetrahydrofolate <=> THF-L-glutamate. ATP + Tetrahydrofolate + L-Glutamate <=> ADP + Orthophosphate + THF-L-glutamate (R00942, EC 6.3.2.17). Catalysed by dihydrofolate synthase / folylpolyglutamate synthase: ECBD_1344.
- Folate => Tetrahydrofolate. Tetrahydrofolate + 2 NADP+ <=> Folate + 2 NADPH + 2 H+ (R00940, EC 1.5.1.3). Catalysed by dihydrofolate reductase: ECBD_3567.
- Dihydrofolate <=> Folate. Dihydrofolate + NADP+ <=> Folate + NADPH + H+ (R02236, EC 1.5.1.3). Catalysed by dihydrofolate reductase: ECBD_3567.
- 7,8-Dihydrobiopterin => Tetrahydrobiopterin. Tetrahydrobiopterin + NADP+ <=> 7,8-Dihydrobiopterin + NADPH + H+ (R11765, EC 1.5.1.3). Catalysed by dihydrofolate reductase: ECBD_3567.
- Chorismate => 4-Amino-4-deoxychorismate. Chorismate + L-Glutamine <=> 4-Amino-4-deoxychorismate + L-Glutamate (R01716, EC 2.6.1.85). Catalysed by para-aminobenzoate synthetase component II: ECBD_0388; para-aminobenzoate synthetase component I: ECBD_1830.
- 4-Amino-4-deoxychorismate => 4-Aminobenzoate. 4-Amino-4-deoxychorismate <=> 4-Aminobenzoate + Pyruvate (R05553, EC 4.1.3.38). Catalysed by 4-amino-4-deoxychorismate lyase: ECBD_2505.
- THF-polyglutamate <=> THF-polyglutamate. ATP + THF-polyglutamate(n) + L-Glutamate <=> ADP + Orthophosphate + THF-polyglutamate(n+1) (R04241, EC 6.3.2.17). Catalysed by dihydrofolate synthase / folylpolyglutamate synthase: ECBD_1344.

## Compounds on the reference map, across all species
GTP; Tetrahydrofolate; 5-Phospho-alpha-D-ribose 1-diphosphate; 4-Hydroxybenzoate; Chorismate; Glycolaldehyde; Dihydrobiopterin; Tetrahydrobiopterin; Dihydrofolate; Folate; 4-Aminobenzoate; Sepiapterin; Dihydropteroate; 5,6,7,8-Tetrahydromethanopterin; 6-(Hydroxymethyl)-7,8-dihydropterin; 2,5-Diamino-6-(5-phospho-D-ribosylamino)pyrimidin-4(3H)-one; Pyrimidodiazepine; 7,8-Dihydrobiopterin; THF-polyglutamate; 6-Pyruvoyltetrahydropterin; 6-Lactoyl-5,6,7,8-tetrahydropterin; 6-Hydroxymethyl-7,8-dihydropterin diphosphate; 7,8-Dihydroneopterin; 7,8-Dihydroneopterin 3'-triphosphate; Formamidopyrimidine nucleoside triphosphate; 2,5-Diaminopyrimidine nucleoside triphosphate; Molybdopterin; Dihydroneopterin phosphate; Neopterin; 7,8-Dihydromethanopterin; 2,5-Diamino-6-(5'-triphosphoryl-3',4'-trihydroxy-2'-oxopentyl)-amino-4-oxopyrimidine; Biopterin; THF-L-glutamate; 4-Amino-4-deoxychorismate; 4a-Hydroxytetrahydrobiopterin; 7-Cyano-7-carbaguanine; 7-Aminomethyl-7-carbaguanine; Molybdoenzyme molybdenum cofactor; Precursor Z; Tetrahydrosarcinapterin; Adenylated molybdopterin; Guanylyl molybdenum cofactor; 6-Carboxy-5,6,7,8-tetrahydropterin; 7-Carboxy-7-carbaguanine; L-threo-Tetrahydrobiopterin; 4-(beta-D-Ribofuranosyl)aniline 5'-phosphate; N-[(7,8-Dihydropterin-6-yl)methyl]-4-(beta-D-ribofuranosyl)aniline 5'-phosphate; 7,8-Dihydroneopterin 2'-phosphate; 7,8-Dihydroneopterin 2',3'-cyclic phosphate; 5,6,7,8-Tetrahydromonapterin; 7,8-Dihydromonapterin; 7,8-Dihydroxanthopterin; 7,8-Dihydromonapterin 3'-triphosphate; 4-(beta-D-Ribofuranosyl)phenol 5'-phosphate; (8S)-3',8-Cyclo-7,8-dihydroguanosine 5'-triphosphate; Cytidylyl molybdenum cofactor; Thio-molybdenum cofactor; 6-(1'-Hydroxy-2'-oxopropyl)-tetrahydropterin

## Modules complete in this genome
- Tetrahydrofolate biosynthesis, GTP => THF (M00126)
- Molybdenum cofactor biosynthesis, GTP => molybdenum cofactor (M00880)
- PreQ1 biosynthesis, GTP => 7-Aminomethyl-7-deazaguanine (M00988)

## Related pathways
- Purine metabolism; Benzoate degradation; Phenylalanine, tyrosine and tryptophan biosynthesis; One carbon pool by folate; Methane metabolism
